Biosynthesis of secondary metabolites - Corynebacterium pseudokroppenstedtii (part 1 of 2)
KEGG pathway cpsk01110
Organism: Corynebacterium pseudokroppenstedtii (Prokaryotes > Bacteria > Actinomycetota > Corynebacterium)
Derived from the reference map by orthology, which does not show that the pathway is active here.
Only part of this genome's gene assignments is listed here.
Class: Pathway map

## Valine/isoleucine biosynthesis, pyruvate => valine / 2-oxobutanoate => isoleucine (module M00019, complete in this genome)
1) Pyruvate <=> (S)-2-Acetolactate. (S)-2-Acetolactate + CO2 <=> 2 Pyruvate (R00226, EC 2.2.1.6). Catalysed by acetolactate synthase I/III small subunit: ilvN (Q0N40_06510).
2) (S)-2-Acetolactate <=> 3-Hydroxy-3-methyl-2-oxobutanoic acid (R05071, EC 1.1.1.86). Catalysed by ketol-acid reductoisomerase: ilvC (Q0N40_06505).
3) 3-Hydroxy-3-methyl-2-oxobutanoic acid <=> (R)-2,3-Dihydroxy-3-methylbutanoate. (R)-2,3-Dihydroxy-3-methylbutanoate + NADP+ <=> 3-Hydroxy-3-methyl-2-oxobutanoic acid + NADPH + H+ (R04440, EC 1.1.1.86). Catalysed by ketol-acid reductoisomerase: ilvC.
Alternative to steps 2-3: (S)-2-Acetolactate => (R)-2,3-Dihydroxy-3-methylbutanoate. (R)-2,3-Dihydroxy-3-methylbutanoate + NADP+ <=> (S)-2-Acetolactate + NADPH + H+ (R04439, EC 1.1.1.86). Catalysed by ketol-acid reductoisomerase: ilvC.
4) (R)-2,3-Dihydroxy-3-methylbutanoate <=> 3-Methyl-2-oxobutanoic acid. (R)-2,3-Dihydroxy-3-methylbutanoate <=> 3-Methyl-2-oxobutanoic acid + H2O (R04441, EC 4.2.1.9). Catalysed by dihydroxy-acid dehydratase: ilvD (Q0N40_06530).
5) 3-Methyl-2-oxobutanoic acid <=> L-Valine. Reaction R01214.
6) New starting compound: 2-Oxobutanoate <=> (S)-2-Aceto-2-hydroxybutanoate. Pyruvate + 2-Oxobutanoate <=> (S)-2-Aceto-2-hydroxybutanoate + CO2 (R08648, EC 2.2.1.6). Catalysed by acetolactate synthase I/III small subunit: ilvN.
7) (S)-2-Aceto-2-hydroxybutanoate <=> (R)-3-Hydroxy-3-methyl-2-oxopentanoate (R05069, EC 1.1.1.86). Catalysed by ketol-acid reductoisomerase: ilvC.
8) (R)-3-Hydroxy-3-methyl-2-oxopentanoate <=> (R)-2,3-Dihydroxy-3-methylpentanoate. (R)-2,3-Dihydroxy-3-methylpentanoate + NADP+ <=> (R)-3-Hydroxy-3-methyl-2-oxopentanoate + NADPH + H+ (R05068, EC 1.1.1.86). Catalysed by ketol-acid reductoisomerase: ilvC.
9) (R)-2,3-Dihydroxy-3-methylpentanoate <=> (S)-3-Methyl-2-oxopentanoic acid. (R)-2,3-Dihydroxy-3-methylpentanoate <=> (S)-3-Methyl-2-oxopentanoic acid + H2O (R05070, EC 4.2.1.9). Catalysed by dihydroxy-acid dehydratase: ilvD.
10) (S)-3-Methyl-2-oxopentanoic acid <=> L-Isoleucine. Reaction R02199.

## Glyoxylate cycle (module M00012, complete in this genome)
1) Acetyl-CoA + Oxaloacetate <=> Citrate. Citrate + CoA <=> Acetyl-CoA + H2O + Oxaloacetate (R00351, EC 2.3.3.1). Catalysed by citrate synthase: Q0N40_02570.
2) Citrate <=> cis-Aconitate. Citrate <=> cis-Aconitate + H2O (R01325, EC 4.2.1.3). Catalysed by aconitate hydratase A / 2-methylisocitrate dehydratase: acnA (Q0N40_05020).
3) cis-Aconitate <=> Isocitrate. Isocitrate <=> cis-Aconitate + H2O (R01900, EC 4.2.1.3). Catalysed by aconitate hydratase A / 2-methylisocitrate dehydratase: acnA.
4) Isocitrate <=> Glyoxylate. Isocitrate <=> Succinate + Glyoxylate (R00479, EC 4.1.3.1). Catalysed by isocitrate/methylisocitrate lyase: aceA (Q0N40_10045).
5) Acetyl-CoA + Glyoxylate <=> (S)-Malate. (S)-Malate + CoA <=> Acetyl-CoA + H2O + Glyoxylate (R00472, EC 2.3.3.9). Catalysed by malate synthase: Q0N40_10040.
6) (S)-Malate <=> Oxaloacetate. Reaction R00342.

## C5 isoprenoid biosynthesis, mevalonate pathway (module M00095, complete in this genome)
1) Acetyl-CoA <=> Acetoacetyl-CoA. 2 Acetyl-CoA <=> CoA + Acetoacetyl-CoA (R00238, EC 2.3.1.9). Catalysed by acetyl-CoA C-acetyltransferase: Q0N40_04410.
2) Acetoacetyl-CoA + Acetyl-CoA <=> (S)-3-Hydroxy-3-methylglutaryl-CoA. Reaction R01978.
3) (S)-3-Hydroxy-3-methylglutaryl-CoA <=> (R)-Mevalonate. Reaction R02082.
4) (R)-Mevalonate <=> (R)-5-Phosphomevalonate. ATP + (R)-Mevalonate <=> ADP + (R)-5-Phosphomevalonate (R02245, EC 2.7.1.36). Catalysed by mevalonate kinase: mvk (Q0N40_00145).
5) (R)-5-Phosphomevalonate <=> (R)-5-Diphosphomevalonate. ATP + (R)-5-Phosphomevalonate <=> ADP + (R)-5-Diphosphomevalonate (R03245, EC 2.7.4.2). Catalysed by phosphomevalonate kinase: Q0N40_00155.
6) (R)-5-Diphosphomevalonate <=> Isopentenyl diphosphate. ATP + (R)-5-Diphosphomevalonate <=> ADP + Orthophosphate + Isopentenyl diphosphate + CO2 (R01121, EC 4.1.1.33). Catalysed by diphosphomevalonate decarboxylase: mvaD (Q0N40_00150).
7) Isopentenyl diphosphate <=> Dimethylallyl diphosphate. Reaction R01123.

## dTDP-L-Rha biosynthesis, Glc-1P => dTDP-L-Rha (module M00793, complete in this genome)
1) D-Glucose 1-phosphate <=> dTDP-glucose. dTTP + D-Glucose 1-phosphate <=> Diphosphate + dTDP-glucose (R02328, EC 2.7.7.24). Catalysed by glucose-1-phosphate thymidylyltransferase: rfbA (Q0N40_00300).
2) dTDP-glucose <=> dTDP-4-oxo-6-deoxy-D-glucose. dTDP-glucose <=> dTDP-4-oxo-6-deoxy-D-glucose + H2O (R06513, EC 4.2.1.46). Catalysed by dTDP-glucose 4,6-dehydratase: rfbB (Q0N40_09760).
3) dTDP-4-oxo-6-deoxy-D-glucose <=> dTDP-4-dehydro-beta-L-rhamnose (R06514, EC 5.1.3.13). Catalysed by dTDP-4-dehydrorhamnose 3,5-epimerase: rfbC (Q0N40_09750).
4) dTDP-4-dehydro-beta-L-rhamnose <=> dTDP-L-rhamnose. dTDP-L-rhamnose + NADP+ <=> dTDP-4-dehydro-beta-L-rhamnose + NADPH + H+ (R02777, EC 1.1.1.133). Catalysed by dTDP-4-dehydrorhamnose reductase: rfbD (Q0N40_08070).

## Leucine biosynthesis, 2-oxoisovalerate => 2-oxoisocaproate (module M00432, complete in this genome)
1) 3-Methyl-2-oxobutanoic acid + Acetyl-CoA <=> alpha-Isopropylmalate. alpha-Isopropylmalate + CoA <=> Acetyl-CoA + 3-Methyl-2-oxobutanoic acid + H2O (R01213, EC 2.3.3.13). Catalysed by 2-isopropylmalate synthase: leuA (Q0N40_00915).
2) alpha-Isopropylmalate <=> (2R,3S)-3-Isopropylmalate. alpha-Isopropylmalate <=> 2-Isopropylmaleate + H2O (R03968, EC 4.2.1.33). Catalysed by 3-isopropylmalate/(R)-2-methylmalate dehydratase large subunit: leuC (Q0N40_06375); 3-isopropylmalate/(R)-2-methylmalate dehydratase small subunit: leuD (Q0N40_06370). Then: (2R,3S)-3-Isopropylmalate <=> 2-Isopropylmaleate + H2O (R04001, EC 4.2.1.33). Catalysed by 3-isopropylmalate/(R)-2-methylmalate dehydratase large subunit: leuC; 3-isopropylmalate/(R)-2-methylmalate dehydratase small subunit: leuD.
3) (2R,3S)-3-Isopropylmalate => 4-Methyl-2-oxopentanoate. Reaction R04426 then R01652.

## Cysteine biosynthesis, serine => cysteine (module M00021, complete in this genome)
1) L-Serine <=> O-Acetyl-L-serine. L-Serine + Acetyl-CoA <=> O-Acetyl-L-serine + CoA (R00586, EC 2.3.1.30). Catalysed by serine O-acetyltransferase: epsC (Q0N40_02435).
2) O-Acetyl-L-serine + Hydrogen sulfide <=> L-Cysteine. O-Acetyl-L-serine + Hydrogen sulfide <=> L-Cysteine + Acetate (R00897, EC 2.5.1.47). Catalysed by cysteine synthase: cysK (Q0N40_02440).

## Heme biosynthesis, plants and bacteria, glutamate => heme (module M00121, partly present)
1) L-Glutamate <=> L-Glutamyl-tRNA(Glu). Reaction R05578.
2) L-Glutamyl-tRNA(Glu) <=> (S)-4-Amino-5-oxopentanoate. Reaction R04109.
3) (S)-4-Amino-5-oxopentanoate <=> 5-Aminolevulinate. 5-Aminolevulinate <=> (S)-4-Amino-5-oxopentanoate (R02272, EC 5.4.3.8). Catalysed by glutamate-1-semialdehyde 2,1-aminomutase: hemL (Q0N40_09795).
4) 5-Aminolevulinate <=> Porphobilinogen. 2 5-Aminolevulinate <=> Porphobilinogen + 2 H2O (R00036, EC 4.2.1.24). Catalysed by porphobilinogen synthase: hemB (Q0N40_09820).
5) Porphobilinogen <=> Hydroxymethylbilane. 4 Porphobilinogen + H2O <=> Hydroxymethylbilane + 4 Ammonia (R00084, EC 2.5.1.61). Catalysed by hydroxymethylbilane synthase: hemC (Q0N40_09830).
6) Hydroxymethylbilane <=> Uroporphyrinogen III. Reaction R03165.
7) Uroporphyrinogen III <=> Coproporphyrinogen III. Uroporphyrinogen III <=> Coproporphyrinogen III + 4 CO2 (R03197, EC 4.1.1.37). Catalysed by uroporphyrinogen decarboxylase: hemE (Q0N40_05585).
8) Coproporphyrinogen III <=> Protoporphyrinogen IX. Reaction R03220 or R06895.
9) Protoporphyrinogen IX <=> Protoporphyrin. Protoporphyrinogen IX + 3 Oxygen <=> Protoporphyrin + 3 Hydrogen peroxide (R03222, EC 1.3.3.4). Catalysed by protoporphyrinogen/coproporphyrinogen III oxidase: hemG (Q0N40_05580).
10) Protoporphyrin <=> Heme. Reaction R00310.

## Trehalose biosynthesis, D-glucose-1P => trehalose (module M00565, partly present)
1) D-Glucose 1-phosphate <=> ADP-glucose. ATP + D-Glucose 1-phosphate <=> Diphosphate + ADP-glucose (R00948, EC 2.7.7.27). Catalysed by glucose-1-phosphate adenylyltransferase: glgC (Q0N40_03520).
2) ADP-glucose <=> Amylose. Reaction R02421.
3) Amylose <=> Starch (R02110, EC 2.4.1.18). Catalysed by 1,4-alpha-glucan branching enzyme: glgB (Q0N40_06660).
4) Starch <=> Maltodextrin. Starch + n H2O <=> (n+1) Maltodextrin (R11261, EC 3.2.1.68). Catalysed by isoamylase: glgX (Q0N40_04210).
5) Maltodextrin <=> 1-alpha-D-[(1->4)-alpha-D-Glucosyl](n-1)-alpha-D-glucopyranoside (R01824, EC 5.4.99.15). Catalysed by (1->4)-alpha-D-glucan 1-alpha-D-glucosylmutase: treY (Q0N40_04190).
6) 1-alpha-D-[(1->4)-alpha-D-Glucosyl](n-1)-alpha-D-glucopyranoside <=> alpha,alpha-Trehalose. 1-alpha-D-[(1->4)-alpha-D-Glucosyl](n-1)-alpha-D-glucopyranoside + H2O <=> alpha,alpha-Trehalose + Maltodextrin (R11256, EC 3.2.1.141). Catalysed by maltooligosyltrehalose trehalohydrolase: treZ (Q0N40_04155).

## Threonine biosynthesis, aspartate => homoserine => threonine (module M00018, partly present)
1) L-Aspartate <=> 4-Phospho-L-aspartate. Reaction R00480.
2) 4-Phospho-L-aspartate <=> L-Aspartate 4-semialdehyde. Reaction R02291.
3) L-Aspartate 4-semialdehyde <=> L-Homoserine. L-Homoserine + NAD+ <=> L-Aspartate 4-semialdehyde + NADH + H+ (R01773, EC 1.1.1.3). Catalysed by homoserine dehydrogenase: Q0N40_06765. Alternatively: L-Homoserine + NADP+ <=> L-Aspartate 4-semialdehyde + NADPH + H+ (R01775, EC 1.1.1.3). Catalysed by homoserine dehydrogenase: Q0N40_06765.
4) L-Homoserine <=> O-Phospho-L-homoserine. ATP + L-Homoserine <=> ADP + O-Phospho-L-homoserine (R01771, EC 2.7.1.39). Catalysed by homoserine kinase: thrB (Q0N40_06760).
5) O-Phospho-L-homoserine <=> L-Threonine. O-Phospho-L-homoserine + H2O <=> L-Threonine + Orthophosphate (R01466, EC 4.2.3.1). Catalysed by threonine synthase: thrC (Q0N40_03800).

## Ornithine-ammonia cycle (module M00978, partly present)
1) Ammonia <=> L-Glutamine. ATP + L-Glutamate + Ammonia <=> ADP + Orthophosphate + L-Glutamine (R00253, EC 6.3.1.2). Catalysed by glutamine synthetase: glnA (Q0N40_03775), glnA (Q0N40_03805).
2) L-Glutamine <=> Carbamoyl phosphate. 2 ATP + L-Glutamine + HCO3- + H2O <=> 2 ADP + Orthophosphate + L-Glutamate + Carbamoyl phosphate (R00575, EC 6.3.5.5). Catalysed by carbamoyl-phosphate synthase large subunit: carB (Q0N40_05270); carbamoyl-phosphate synthase small subunit: carA (Q0N40_05275).
3) Carbamoyl phosphate <=> L-Citrulline. Carbamoyl phosphate + L-Ornithine <=> Orthophosphate + L-Citrulline (R01398, EC 2.1.3.3). Catalysed by ornithine carbamoyltransferase: argF (Q0N40_04510).
4) L-Citrulline <=> N-(L-Arginino)succinate. Reaction R01954.
5) N-(L-Arginino)succinate <=> L-Arginine. N-(L-Arginino)succinate <=> Fumarate + L-Arginine (R01086, EC 4.3.2.1). Catalysed by argininosuccinate lyase: argH (Q0N40_04525).
6) L-Arginine <=> CO2 + Ammonia. Reaction R13308.

## Further reactions
15-cis-Phytoene <=> all-trans-Phytofluene. 15-cis-Phytoene + Acceptor <=> all-trans-Phytofluene + Reduced acceptor (R09692, EC 1.3.99.28, 1.3.99.29, 1.3.99.31). Catalysed by phytoene desaturase: crtI (Q0N40_03980).
all-trans-Phytofluene <=> all-trans-zeta-Carotene. all-trans-Phytofluene + Acceptor <=> all-trans-zeta-Carotene + Reduced acceptor (R04787, EC 1.3.99.28, 1.3.99.29, 1.3.99.31). Catalysed by phytoene desaturase: crtI.
all-trans-zeta-Carotene <=> all-trans-Neurosporene. all-trans-zeta-Carotene + Reduced acceptor + Oxygen <=> all-trans-Neurosporene + 2 H2O + Acceptor (R04798, EC 1.3.99.26, 1.3.99.28, 1.3.99.31). Catalysed by phytoene desaturase: crtI.
all-trans-Neurosporene <=> Lycopene. all-trans-Neurosporene + Reduced acceptor + Oxygen <=> Lycopene + Acceptor + 2 H2O (R04800, EC 1.3.99.26, 1.3.99.31). Catalysed by phytoene desaturase: crtI.
Isochorismate <=> 2-Succinyl-5-enolpyruvyl-6-hydroxy-3-cyclohexene-1-carboxylate. Isochorismate + 2-Oxoglutarate <=> 2-Succinyl-5-enolpyruvyl-6-hydroxy-3-cyclohexene-1-carboxylate + CO2 (R08165, EC 2.2.1.9). Catalysed by 2-succinyl-5-enolpyruvyl-6-hydroxy-3-cyclohexene-1-carboxylate synthase: menD (Q0N40_09695).
2-Succinylbenzoate <=> 2-Succinylbenzoyl-CoA. ATP + 2-Succinylbenzoate + CoA <=> AMP + Diphosphate + 2-Succinylbenzoyl-CoA (R04030, EC 6.2.1.26). Catalysed by o-succinylbenzoate---CoA ligase: menE (Q0N40_09730).
5-Phospho-alpha-D-ribose 1-diphosphate <=> 1-(5-Phospho-D-ribosyl)-ATP. 1-(5-Phospho-D-ribosyl)-ATP + Diphosphate <=> ATP + 5-Phospho-alpha-D-ribose 1-diphosphate (R01071, EC 2.4.2.17). Catalysed by ATP phosphoribosyltransferase: hisG (Q0N40_04900).
1-(5-Phospho-D-ribosyl)-ATP <=> Phosphoribosyl-AMP. 1-(5-Phospho-D-ribosyl)-ATP + H2O <=> Phosphoribosyl-AMP + Diphosphate (R04035, EC 3.6.1.31). Catalysed by phosphoribosyl-ATP pyrophosphohydrolase: Q0N40_04905.
D-erythro-1-(Imidazol-4-yl)glycerol 3-phosphate <=> 3-(Imidazol-4-yl)-2-oxopropyl phosphate. D-erythro-1-(Imidazol-4-yl)glycerol 3-phosphate <=> 3-(Imidazol-4-yl)-2-oxopropyl phosphate + H2O (R03457, EC 4.2.1.19). Catalysed by imidazoleglycerol-phosphate dehydratase: hisB (Q0N40_04250).
L-Histidinol phosphate <=> L-Histidinol. L-Histidinol phosphate + H2O <=> L-Histidinol + Orthophosphate (R03013, EC 3.1.3.15). Catalysed by histidinol-phosphatase: hisN (Q0N40_07795).
L-Histidinol <=> L-Histidinal. L-Histidinol + NAD+ <=> L-Histidinal + NADH + H+ (R03012, EC 1.1.1.23). Catalysed by histidinol dehydrogenase: hisD (Q0N40_04240).
L-Histidinal <=> L-Histidine. L-Histidinal + H2O + NAD+ <=> L-Histidine + NADH + H+ (R01163, EC 1.1.1.23). Catalysed by histidinol dehydrogenase: hisD.
Glycine <=> L-Serine. 5,10-Methylenetetrahydrofolate + Glycine + H2O <=> Tetrahydrofolate + L-Serine (R00945, EC 2.1.2.1). Catalysed by glycine hydroxymethyltransferase: glyA (Q0N40_03185).
Glycine <=> Ammonia. Glycine + Tetrahydrofolate + NAD+ <=> 5,10-Methylenetetrahydrofolate + Ammonia + CO2 + NADH + H+ (R01221, EC 1.4.1.27). Catalysed by glycine cleavage system P protein (glycine dehydrogenase): gcvP (Q0N40_01460); dihydrolipoyl dehydrogenase: lpdA (Q0N40_10105); glycine cleavage system T protein (aminomethyltransferase): gcvT (Q0N40_01465); glycine cleavage system H protein: gcvH (Q0N40_01470).
2,5-Diamino-6-(5-phospho-D-ribosylamino)pyrimidin-4(3H)-one <=> 5-Amino-6-(5'-phosphoribosylamino)uracil. 2,5-Diamino-6-(5-phospho-D-ribosylamino)pyrimidin-4(3H)-one + H2O <=> 5-Amino-6-(5'-phosphoribosylamino)uracil + Ammonia (R03459, EC 3.5.4.26). Catalysed by diaminohydroxyphosphoribosylaminopyrimidine deaminase / 5-amino-6-(5-phosphoribosylamino)uracil reductase: ribD (Q0N40_05210).
5-Amino-6-(5'-phosphoribosylamino)uracil <=> 5-Amino-6-(5'-phospho-D-ribitylamino)uracil. 5-Amino-6-(5'-phospho-D-ribitylamino)uracil + NADP+ <=> 5-Amino-6-(5'-phosphoribosylamino)uracil + NADPH + H+ (R03458, EC 1.1.1.193). Catalysed by diaminohydroxyphosphoribosylaminopyrimidine deaminase / 5-amino-6-(5-phosphoribosylamino)uracil reductase: ribD.
5-Amino-6-(1-D-ribitylamino)uracil + L-3,4-Dihydroxybutan-2-one 4-phosphate <=> 6,7-Dimethyl-8-(D-ribityl)lumazine. 5-Amino-6-(1-D-ribitylamino)uracil + L-3,4-Dihydroxybutan-2-one 4-phosphate <=> 6,7-Dimethyl-8-(D-ribityl)lumazine + 2 H2O + Orthophosphate (R04457, EC 2.5.1.78). Catalysed by 6,7-dimethyl-8-ribityllumazine synthase: ribH (Q0N40_05195).
D-Fructose 6-phosphate <=> D-Mannose 6-phosphate. D-Mannose 6-phosphate <=> D-Fructose 6-phosphate (R00772, EC 5.3.1.8). Catalysed by mannose-6-phosphate isomerase: manA (Q0N40_08030).
D-Mannose 6-phosphate <=> D-Mannose 1-phosphate (R01818, EC 5.4.2.8). Catalysed by phosphomannomutase: deoC (Q0N40_07260).
4-(Cytidine 5'-diphospho)-2-C-methyl-D-erythritol <=> 2-Phospho-4-(cytidine 5'-diphospho)-2-C-methyl-D-erythritol. 4-(Cytidine 5'-diphospho)-2-C-methyl-D-erythritol + ATP <=> 2-Phospho-4-(cytidine 5'-diphospho)-2-C-methyl-D-erythritol + ADP (R05634, EC 2.7.1.148). Catalysed by 4-diphosphocytidyl-2-C-methyl-D-erythritol kinase: Q0N40_02980.
Uroporphyrinogen III <=> Precorrin 2. 2 S-Adenosyl-L-methionine + Uroporphyrinogen III <=> 2 S-Adenosyl-L-homocysteine + Precorrin 2 (R03194, EC 2.1.1.107). Catalysed by uroporphyrin-III C-methyltransferase: cobA (Q0N40_06070).
Indoleglycerol phosphate <=> Indole. Indoleglycerol phosphate <=> Indole + D-Glyceraldehyde 3-phosphate (R02340, EC 4.2.1.20). Catalysed by tryptophan synthase alpha chain: trpA (Q0N40_04295).
L-Methionine <=> S-Adenosyl-L-methionine. Orthophosphate + Diphosphate + S-Adenosyl-L-methionine <=> ATP + L-Methionine + H2O (R00177, EC 2.5.1.6). Catalysed by S-adenosylmethionine synthetase: metK (Q0N40_05240).
(2S,4S)-4-Hydroxy-2,3,4,5-tetrahydrodipicolinate <=> 2,3,4,5-Tetrahydrodipicolinate. 2,3,4,5-Tetrahydrodipicolinate + NAD+ + H2O <=> (2S,4S)-4-Hydroxy-2,3,4,5-tetrahydrodipicolinate + NADH + H+ (R04198, EC 1.17.1.8). Catalysed by 4-hydroxy-tetrahydrodipicolinate reductase: dapB (Q0N40_05960).
(2S,4S)-4-Hydroxy-2,3,4,5-tetrahydrodipicolinate <=> 2,3,4,5-Tetrahydrodipicolinate. 2,3,4,5-Tetrahydrodipicolinate + NADP+ + H2O <=> (2S,4S)-4-Hydroxy-2,3,4,5-tetrahydrodipicolinate + NADPH + H+ (R04199, EC 1.17.1.8). Catalysed by 4-hydroxy-tetrahydrodipicolinate reductase: dapB.
LL-2,6-Diaminoheptanedioate <=> meso-2,6-Diaminoheptanedioate (R02735, EC 5.1.1.7). Catalysed by diaminopimelate epimerase: dapF (Q0N40_05840).
meso-2,6-Diaminoheptanedioate <=> L-Lysine. meso-2,6-Diaminoheptanedioate <=> L-Lysine + CO2 (R00451, EC 4.1.1.20). Catalysed by diaminopimelate decarboxylase: lysA (Q0N40_06770).
2-Dehydro-3-deoxy-D-arabino-heptonate 7-phosphate <=> 3-Dehydroquinate. 2-Dehydro-3-deoxy-D-arabino-heptonate 7-phosphate <=> 3-Dehydroquinate + Orthophosphate (R03083, EC 4.2.3.4). Catalysed by 3-dehydroquinate synthase: aroB (Q0N40_05320).
3-Dehydroquinate <=> 3-Dehydroshikimate. 3-Dehydroquinate <=> 3-Dehydroshikimate + H2O (R03084, EC 4.2.1.10). Catalysed by 3-dehydroquinate dehydratase II: aroQ (Q0N40_05315).
5-O-(1-Carboxyvinyl)-3-phosphoshikimate <=> Chorismate. 5-O-(1-Carboxyvinyl)-3-phosphoshikimate <=> Chorismate + Orthophosphate (R01714, EC 4.2.3.5). Catalysed by chorismate synthase: aroC (Q0N40_05330).
1-(2-Carboxyphenylamino)-1-deoxy-D-ribulose 5-phosphate <=> Indoleglycerol phosphate. 1-(2-Carboxyphenylamino)-1-deoxy-D-ribulose 5-phosphate <=> Indoleglycerol phosphate + CO2 + H2O (R03508, EC 4.1.1.48). Catalysed by indole-3-glycerol phosphate synthase: trpC (Q0N40_04285).
Indoleglycerol phosphate <=> L-Tryptophan. L-Serine + Indoleglycerol phosphate <=> L-Tryptophan + D-Glyceraldehyde 3-phosphate + H2O (R02722, EC 4.2.1.20). Catalysed by tryptophan synthase alpha chain: trpA.
3-Methyl-2-oxobutanoic acid <=> 2-Dehydropantoate. 5,10-Methylenetetrahydrofolate + 3-Methyl-2-oxobutanoic acid + H2O <=> Tetrahydrofolate + 2-Dehydropantoate (R01226, EC 2.1.2.11). Catalysed by 3-methyl-2-oxobutanoate hydroxymethyltransferase: panB (Q0N40_03770).
(R)-Pantoate + beta-Alanine <=> Pantothenate. ATP + (R)-Pantoate + beta-Alanine <=> AMP + Diphosphate + Pantothenate (R02473, EC 6.3.2.1). Catalysed by pantoate--beta-alanine ligase: panC (Q0N40_08395).
Prephenate <=> Phenylpyruvate. Prephenate <=> Phenylpyruvate + H2O + CO2 (R01373, EC 4.2.1.51). Catalysed by prephenate dehydratase: pheA (Q0N40_00580).
Fe-coproporphyrin III <=> Heme. Fe-coproporphyrin III + 2 Hydrogen peroxide <=> Heme + 2 CO2 + 4 H2O (R11522, EC 1.3.98.5). Catalysed by hydrogen peroxide-dependent heme synthase: hemQ (Q0N40_05575).
